1496.2747.PATRIC.KEGGprot.bhi (csbl/cdifficile_diet_interactions): Biotin metabolism
Organism: an organism or community that the file does not name
3 reactions and 4 genes.
The model file names no subsystems; reactions are grouped by the subsystem or pathway that their identifiers have in BiGG, VMH, KEGG or MetaCyc, so a group may be only a fragment of its pathway.
Identifiers like cdf:CD630_35580 are KEGG genes, often of other species, which seem to stand in for this genome's matching genes.

reaction | equation | compartment | EC | gene rule | PMID
Biotin:CoA ligase (AMP-forming) | BIOT + ATP -> Biotinyl-5-AMP + PPi | cytosol | 6.2.1.11, 6.3.4.10, 6.3.4.11 | cdf:CD630_35580 or hwc:Hqrw_3305 or wci:WS105_0555 | -
Biotinyl-5'-AMP:apo-[carboxylase] ligase (AMP-forming) | Apo-[carboxylase] + Biotinyl-5-AMP <-> AMP + 2 H+ + Holo-[carboxylase] | cytosol | 6.3.4.10, 6.3.4.11, 6.3.4.15 | cdf:CD630_35580 or hwc:Hqrw_3305 or wci:WS105_0555 | -
7,8-Diaminononanoate:carbon-dioxide cyclo-ligase | 7-8-Diaminononanoate + ATP + CO2 -> Dethiobiotin + ADP + Phosphate + 3 H+ | cytosol | 6.3.3.3 | sgl:SG1466 | -